Arachidonic acid metabolism in Beutenbergia cavernae (strain ATCC BAA-8 / DSM 12333 / NBRC 16432)
Subsystem of Path2Models BMID000000141487, a genome-scale metabolic model of Beutenbergia cavernae (strain ATCC BAA-8 / DSM 12333 / NBRC 16432). It holds 1 reaction and 2 genes.
The model assigns no subsystems; reactions are grouped by the KEGG pathway of their KEGG reaction, so a group may be only a fragment of its pathway. Arrows are two-way because the pipeline did not curate directions.

reaction | equation | compartment | EC | gene rule | PMID
MNXR59551_i: (5-Glutamyl)-peptide:amino-acid 5-glutamyltransferase | H(+) + an L-amino acid + leukotriene C4 ⇌ 5-L-glutamyl amino acid + leukotriene D4 | intracellular | 2.3.2.2 | Bcav_0464 or MetaCyc_GI1Z_470_MONOMER | -

Genes: Bcav_0464, MetaCyc_GI1Z_470_MONOMER